Organism: Homo sapiens
Category: Metabolic

Description:
A triglyceride (TG, triacylglycerol, TAG, or triacylglyceride) is an ester derived from glycerol and three fatty acids. Triglycerides are the main constituents of body fat in humans and other animals, as well as vegetable fat. They are also present in the blood to enable the bidirectional transference of adipose fat and blood glucose from the liver, and are a major component of human skin oils. (Wikipedia) De novo biosynthesis of triglycerides is also known as the phosphatidic acid pathway, and it is mainly associated with the liver and adipose tissue. All membrane-localized enzymes are coloured dark green in the image. First, dihydroxyacetone phosphate (or glycerone phosphate) from glycolysis is used by the cytosolic enzyme glycerol-3-phosphate dehydrogenase [NAD(+)] to synthesize sn-glycerol 3-phosphate. Second, the mitochondrial outer membrane enzyme glycerol-3-phosphate acyltransferase esterifies an acyl-group to the sn-1 position of sn-glycerol 3-phosphate to form 1-acyl-sn-glycerol 3-phosphate (lysophosphatidic acid or LPA). The next three steps are localized to the endoplasmic reticulum membrane. The enzyme 1-acyl-sn-glycerol-3-phosphate acyltransferase converts LPA into phosphatidic acid (1,2-diacyl-sn-glycerol 3-phosphate) by esterifying an acyl-group to the sn-2 position of the glycerol backbone. Next, magnesium-dependent phosphatidate phosphatase catalyzes the conversion of phosphatidic acid into diacylglycerol. Last, the enzyme diacylglycerol O-acyltransferase synthesizes triacylglycerol from diacylglycerol and a fatty acyl-CoA.

Steps:
1. NADH + Dihydroxyacetone phosphate + Hydrogen Ion => NAD + Glycerol 3-phosphate; catalysed by Glycerol-3-phosphate dehydrogenase [NAD(+)], cytoplasmic (GPD1)
2. Isodocosanoyl-CoA + Glycerol 3-phosphate => Coenzyme A + LPA(i-22:0/0:0); catalysed by Glycerol-3-phosphate acyltransferase 1, mitochondrial (GPAM)
3. Isotetracosanoyl-CoA + LPA(i-22:0/0:0) => Coenzyme A + PA(i-22:0/i-24:0); catalysed by 1-acyl-sn-glycerol-3-phosphate acyltransferase alpha (AGPAT1)
4. Water + PA(i-22:0/i-24:0) => DG(i-22:0/i-24:0/0:0) + Phosphate; catalysed by Phosphatidate phosphatase LPIN1 (LPIN1)
5. DG(i-22:0/i-24:0/0:0) + Isododecanoyl-CoA => Coenzyme A + TG(i-22:0/i-24:0/i-12:0); catalysed by Diacylglycerol O-acyltransferase 1 (DGAT1)

Linked pathways:
Glycolysis via Dihydroxyacetone phosphate

Proteins:
Glycerol-3-phosphate acyltransferase 1, mitochondrial (GPAM, Q9HCL2); Glycerol-3-phosphate dehydrogenase [NAD(+)], cytoplasmic (GPD1, P21695); 1-acyl-sn-glycerol-3-phosphate acyltransferase alpha (AGPAT1, Q99943); Diacylglycerol O-acyltransferase 1 (DGAT1, O75907); Phosphatidate phosphatase LPIN1 (LPIN1, Q14693)

Metabolites:
Coenzyme A; DG(i-22:0/i-24:0/0:0); Dihydroxyacetone phosphate; Glycerol 3-phosphate; Hydrogen Ion; Isodocosanoyl-CoA; Isododecanoyl-CoA; Isotetracosanoyl-CoA; LPA(i-22:0/0:0); NAD; NADH; PA(i-22:0/i-24:0); Phosphate; TG(i-22:0/i-24:0/i-12:0); Water

References:
PMID 18238778, PMID 21873652, PMID 16214399, PMID 8944226, PMID 24549054, PMID 7772607, PMID 14702039, PMID 17974005

Pathway: De Novo Triacylglycerol Biosynthesis TG(i-22:0/i-24:0/i-12:0) (SMP0042439, PW043343)